One subsystem of AGORA2 Staphylococcus aureus subsp aureus IS 55, a genome-scale metabolic model of Staphylococcus aureus subsp aureus IS 55, version 2.01: 21 reactions and 20 genes.

1. Deoxyribokinase, EC 2.7.1.15
   ATP + 2-deoxy-D-ribose => 2-deoxy-D-ribose 5-phosphate(2-) + ADP + H+  (cytosol)
   Genes: IS55_0184

2. 2-Deoxy-D-ribose-5-phosphate acetaldehyde-lyase, EC 4.1.2.4
   2-deoxy-D-ribose 5-phosphate(2-) <=> Acetaldehyde + Glyceraldehyde 3-phosphate  (cytosol)
   Genes: IS55_0729 or IS55_2100

3. Transaldolase, EC 2.2.1.2
   Glyceraldehyde 3-phosphate + Sedoheptulose 7-phosphate <=> D-Erythrose 4-phosphate + D-Fructose 6-phosphate  (cytosol)
   Genes: 904777.3.2438_41.peg

4. Sedoheptulose 1,7-bisphosphate D-glyceraldehyde-3-phosphate-lyase, EC 4.1.2.13
   Sedoheptulose 1,7-bisphosphate <=> Dihydroxyacetone phosphate + D-Erythrose 4-phosphate  (cytosol)
   Genes: IS55_2088 or IS55_0673

5. Transketolase, EC 2.2.1.1
   D-Erythrose 4-phosphate + D-xylulose 5-phosphate(2-) <=> D-Fructose 6-phosphate + Glyceraldehyde 3-phosphate  (cytosol)
   Genes: 904777.3.2596_42.peg

6. Transketolase, EC 2.2.1.1
   alpha-D-Ribose 5-phosphate + D-xylulose 5-phosphate(2-) <=> Glyceraldehyde 3-phosphate + Sedoheptulose 7-phosphate  (cytosol)
   Genes: 904777.3.2596_42.peg

7. ATPSedoheptulose 7-phosphate 1-phosphotransferase, EC 2.7.1.11
   ATP + Sedoheptulose 7-phosphate => ADP + H+ + Sedoheptulose 1,7-bisphosphate  (cytosol)
   Genes: IS55_0801

8. 2-Deoxy-D-Ribose 1-Phosphate 1, 5-Phosphomutase Ec:5.4.2.7
   2-Deoxy-D-ribose 1-phosphate <=> 2-deoxy-D-ribose 5-phosphate(2-)  (cytosol)
   Genes: IS55_0728

9. beta-D-Glucose-6-phosphateNADP+ 1-oxoreductase, EC 1.1.1.49
   beta-D-glucose 6-phosphate + NADP+ <=> 6-phospho-D-glucono-1,5-lactone + H+ + NADPH  (cytosol)
   Genes: 904777.3.1648_46.peg or 904777.3.1649_46.peg

10. 6-Phosphogluconolactonase, EC 3.1.1.31
   6-phospho-D-glucono-1,5-lactone + H2O => 6-Phospho-D-gluconate + H+  (cytosol)
   Genes: 904777.3.2543_32.peg

11. Phosphogluconate Dehydrogenase, EC 1.1.1.351, 1.1.1.44
   6-Phospho-D-gluconate + NADP+ => CO2 + NADPH + D-ribulose 5-phosphate(2-)  (cytosol)
   Genes: 904777.3.1656_18.peg

12. Ribulose 5-Phosphate 3-Epimerase, EC 5.1.3.1
   D-ribulose 5-phosphate(2-) <=> D-xylulose 5-phosphate(2-)  (cytosol)
   Genes: IS55_2623

13. Ribose-5-Phosphate Isomerase, EC 5.3.1.6
   alpha-D-Ribose 5-phosphate <=> D-ribulose 5-phosphate(2-)  (cytosol)
   Genes: IS55_2210

14. glucose 6-phosphate dehydrogenase
   D-Glucose 6-phosphate + NADP+ => 6-phospho-D-glucono-1,5-lactone + H+ + NADPH  (cytosol)
   Genes: 904777.3.1648_46.peg or 904777.3.1649_46.peg

15. gluconokinase, EC 2.7.1.12
   ATP + D-gluconate => 6-Phospho-D-gluconate + ADP + H+  (cytosol)
   Genes: IS55_0571

16. Phosphopentomutase, EC 5.4.2.-, 5.4.2.2, 5.4.2.7
   alpha-D-Ribose 1-phosphate <=> alpha-D-Ribose 5-phosphate  (cytosol)
   Genes: IS55_0728

17. Phosphoribosylpyrophosphate Synthetase, EC 2.7.6.1
   ATP + alpha-D-Ribose 5-phosphate <=> AMP + H+ + 5-Phospho-alpha-D-ribose 1-diphosphate  (cytosol)
   Genes: IS55_2779

18. Ribokinase, EC 2.7.1.15
   ATP + D-ribose => ADP + H+ + alpha-D-Ribose 5-phosphate  (cytosol)
   Genes: IS55_0184

19. D-Ribulokinase, EC 2.7.1.47
   ATP + D-ribulose => ADP + H+ + D-ribulose 5-phosphate(2-)  (cytosol)
   Genes: IS55_2558

20. L-ribulokinase (L-ribulose), EC 2.7.1.16
   ATP + L-Ribulose => ADP + H+ + L-Ribulose 5-phosphate  (cytosol)
   Genes: IS55_2558

21. Xylitol Dehydrogenase (D-Xyulose-Forming), EC 1.1.1.9
   NAD+ + xylitol <=> H+ + NADH + D-xylulose  (cytosol)
   Genes: IS55_0200 or IS55_0196

Genes: IS55_0184, IS55_0729, IS55_2100, IS55_2088, IS55_0673, 904777.3.1648_46.peg, 904777.3.1649_46.peg, 904777.3.1656_18.peg, IS55_0571, IS55_0801, 904777.3.2543_32.peg, IS55_0728, IS55_2779, IS55_2558, IS55_2623, IS55_2210, 904777.3.2438_41.peg, 904777.3.2596_42.peg, IS55_0200, IS55_0196

Subsystem: Pentose phosphate pathway